Cardiolipin Biosynthesis CL(18:1(9Z)/16:0/22:5(4Z,7Z,10Z,13Z,16Z)/22:5(7Z,10Z,13Z,16Z,19Z)) (SMP0070809, PW071825)

Organism: Mus musculus
Category: Metabolic

Summary:
Cardiolipin (CL) is an important component of the inner mitochondrial membrane where it constitutes about 20% of the total lipid composition. It is essential for the optimal function of numerous enzymes that are involved in mitochondrial energy metabolism (Wikipedia). Cardiolipin biosynthesis occurs mainly in the mitochondria, but there also exists an alternative synthesis route for CDP-diacylglycerol that takes place in the endoplasmic reticulum. This second route may supplement this pathway. All membrane-localized enzymes are coloured dark green in the image. First, dihydroxyacetone phosphate (or glycerone phosphate) from glycolysis is used by the cytosolic enzyme glycerol-3-phosphate dehydrogenase [NAD(+)] to synthesize sn-glycerol 3-phosphate. Second, the mitochondrial outer membrane enzyme glycerol-3-phosphate acyltransferase esterifies an acyl-group to the sn-1 position of sn-glycerol 3-phosphate to form 1-acyl-sn-glycerol 3-phosphate (lysophosphatidic acid or LPA). Third, the enzyme 1-acyl-sn-glycerol-3-phosphate acyltransferase converts LPA into phosphatidic acid (PA or 1,2-diacyl-sn-glycerol 3-phosphate) by esterifying an acyl-group to the sn-2 position of the glycerol backbone. PA is then transferred to the inner mitochondrial membrane to continue cardiolipin synthesis. Fourth, magnesium-dependent phosphatidate cytidylyltransferase catalyzes the conversion of PA into CDP-diacylglycerol. Fifth, CDP-diacylglycerol--glycerol-3-phosphate 3-phosphatidyltransferase synthesizes phosphatidylglycerophosphate (PGP). Sixth, phosphatidylglycerophosphatase and protein-tyrosine phosphatase dephosphorylates PGP to form phosphatidylglycerol (PG). Last, cardiolipin synthase catalyzes the synthesis of cardiolipin by transferring a phosphatidyl group from a second CDP-diacylglycerol to PG. It requires a divalent metal cation cofactor.

Reactions and transport:
1. NADH + Dihydroxyacetone phosphate + Hydrogen Ion => NAD + Glycerol 3-phosphate; catalyst: Glycerol-3-phosphate dehydrogenase [NAD(+)], cytoplasmic (Gpd1)
2. Oleoyl-CoA + Glycerol 3-phosphate => Coenzyme A + LPA(18:1(9Z)/0:0); catalyst: Glycerol-3-phosphate acyltransferase 1, mitochondrial (Gpam)
3. LPA(18:1(9Z)/0:0) + Palmityl-CoA => Coenzyme A + PA(18:1(9Z)/16:0); catalyst: 1-acyl-sn-glycerol-3-phosphate acyltransferase epsilon (Agpat5)
4. Transport: PA(18:1(9Z)/16:0) [Mitochondrial Outer Membrane] => PA(18:1(9Z)/16:0) [Mitochondrial Inner Membrane]
5. PA(18:1(9Z)/16:0) + Cytidine triphosphate => CDP-DG(18:1(9Z)/16:0) + Pyrophosphate; catalyst: Phosphatidate cytidylyltransferase 2 (Cds2); EC 2.7.7.41
6. CDP-DG(18:1(9Z)/16:0) + Glycerol 3-phosphate => Cytidine monophosphate + PGP(18:1(9Z)/16:0); catalyst: CDP-diacylglycerol--glycerol-3-phosphate 3-phosphatidyltransferase, mitochondrial (Pgs1); EC 2.7.8.5
7. PGP(18:1(9Z)/16:0) + Water => PG(18:1(9Z)/16:0) + Phosphate; catalyst: Phosphatidylglycerophosphatase and protein-tyrosine phosphatase 1 (Ptpmt1)
8. PG(18:1(9Z)/16:0) + CDP-DG(22:5(4Z,7Z,10Z,13Z,16Z)/22:5(7Z,10Z,13Z,16Z,19Z)) => Cytidine monophosphate + CL(18:1(9Z)/16:0/22:5(4Z,7Z,10Z,13Z,16Z)/22:5(7Z,10Z,13Z,16Z,19Z)); catalyst: Cardiolipin synthase (CMP-forming) (Crls1)

Linked pathways:
Glycolysis via Dihydroxyacetone phosphate

Proteins:
Glycerol-3-phosphate acyltransferase 1, mitochondrial (Gpam, Q61586); Phosphatidylglycerophosphatase and protein-tyrosine phosphatase 1 (Ptpmt1, Q66GT5); CDP-diacylglycerol--glycerol-3-phosphate 3-phosphatidyltransferase, mitochondrial (Pgs1, Q8BHF7); Phosphatidate cytidylyltransferase 2 (Cds2, Q99L43); 1-acyl-sn-glycerol-3-phosphate acyltransferase epsilon (Agpat5, Q9D1E8); Cardiolipin synthase (CMP-forming) (Crls1, Q80ZM8); Glycerol-3-phosphate dehydrogenase [NAD(+)], cytoplasmic (Gpd1, P13707)

Metabolites:
CDP-DG(18:1(9Z)/16:0); CDP-DG(22:5(4Z,7Z,10Z,13Z,16Z)/22:5(7Z,10Z,13Z,16Z,19Z)); CL(18:1(9Z)/16:0/22:5(4Z,7Z,10Z,13Z,16Z)/22:5(7Z,10Z,13Z,16Z,19Z)); Coenzyme A; Cytidine monophosphate; Cytidine triphosphate; Dihydroxyacetone phosphate; Glycerol 3-phosphate; Hydrogen Ion; LPA(18:1(9Z)/0:0); NAD; NADH; Oleoyl-CoA; PA(18:1(9Z)/16:0); PG(18:1(9Z)/16:0); PGP(18:1(9Z)/16:0); Palmityl-CoA; Phosphate; Pyrophosphate; Water